Methionine Metabolism in an organism or community that the file does not name
Subsystem of SRR9274600.asm1 (Gibbons-Lab/2021_microbiome_course_data), a genome-scale metabolic model of an organism or community that the file does not name. It holds 27 reactions and 21 genes.
The model file names no subsystems; reactions are grouped by the subsystem or pathway that their identifiers have in BiGG, VMH, KEGG or MetaCyc, so a group may be only a fragment of its pathway.

- 1,2-Dihydroxy-5-(methylthio)pent-1-en-3-one + O2 => 4-Methylthio-2-oxobutanoate + Formate + H+ in the cytosol. Acireductone dioxygenase (EC 1.13.11.54), no gene assigned.
- 4-Methylthio-2-oxobutanoate + L-Glutamate <=> 2-Oxoglutarate + H+ + L-Methionine in the cytosol. Methionine transaminase (EC 2.6.1.5, 2.6.1.57), encoded by k141_142_28 or k141_51_15.
- ATP + H2O + L-Methionine => S-Adenosyl-L-methionine + Phosphate + Diphosphate in the cytosol. Methionine adenosyltransferase (EC 2.5.1.6), encoded by k141_59_10 or (k141_59_10 and k141_76_13).
- S-Adenosyl-L-methionine + Cytosine <=> 5-Methylcytosine + S-Adenosyl-L-homocysteine + H+ in the cytosol. Cytosine 5 methyltransferase (EC 2.1.1.37), encoded by k141_152_89.
- S-Adenosyl-L-homocysteine + H2O => Adenine + S-Ribosyl-L-homocysteine in the cytosol. S-adenosylhomocysteine nucleosidase (EC 3.2.2.9), encoded by k141_94_12.
- S-Adenosyl-L-homocysteine + H2O <=> Adenosine + L-Homocysteine in the cytosol. Adenosylhomocysteinase (EC 3.3.1.1), encoded by k141_147_35.
- L-Homocysteine + L-Serine => L-Cystathionine + H2O in the cytosol. Cystathionine beta synthase (EC 4.2.1.22), encoded by k141_118_34 or k141_83_27.
- L-Cystathionine + H2O => 2-Oxobutanoate + L-Cysteine + Ammonium in the cytosol. Cystathionine g lyase (EC 4.4.1.1), encoded by k141_109_211.
- O Acetyl L homoserine + L-Cysteine <=> Acetate + L-Cystathionine + H+ in the cytosol. Metb1 (rev) (EC 2.5.1.48), encoded by k141_12_13.
- Acetate + H+ + L-Homocysteine + Sulfite + Oxidized thioredoxin => O Acetyl L homoserine + Reduced thioredoxin + Thiosulfate in the cytosol. HCYSS2, encoded by k141_109_211.
- O Acetyl L homoserine + Methanethiol => Acetate + H+ + L-Methionine in the cytosol. O acetylhomoserine  thiol  lyase (EC 2.5.1.49), encoded by k141_109_211 or (k141_118_34 and k141_12_13).
- H2O + L-Methionine => 2-Oxobutanoate + Methanethiol + Ammonium in the cytosol. Methionine g lyase (EC 4.4.1.11), encoded by k141_109_211.
- Hydrogen peroxide + L-Methionine => H2O + L-Methionine Sulfoxide in the cytosol. Methionine oxidation (spontaneous), spontaneous (no gene).
- L-Methionine Sulfoxide + Reduced thioredoxin => H2O + L-Methionine + Oxidized thioredoxin in the cytosol. L-methionine-S-oxide reductase (EC 1.8.4.13, 1.8.4.14), encoded by k141_109_118 or k141_152_118 or k141_31_46 or (k141_109_118 and k141_118_67) or (k141_109_118 and k141_152_118) or (k141_118_67 and k141_31_46).
- Hydrogen peroxide + L-Methionine => H2O + L-methionine-R-sulfoxide in the cytosol. Methionine oxidation 2 (spontaneous), spontaneous (no gene).
- L-methionine-R-sulfoxide + Reduced thioredoxin => H2O + L-Methionine + Oxidized thioredoxin in the cytosol. L-methionine-R-sulfoxide reductase (EC 1.8.4.14), encoded by k141_109_118 or k141_152_118 or k141_31_46 or (k141_109_118 and k141_118_67) or (k141_109_118 and k141_152_118) or (k141_118_67 and k141_31_46).
- L-Homocysteine + 5 Methyltetrahydropteroyltri L glutamate C25H36N8O12 <=> Tetrahydropteroyltri L glutamate C24H34N8O12 + L-Methionine in the cytosol. MS_1, encoded by k141_53_77.
- O Acetyl L homoserine + Hydrogen sulfide => Acetate + H+ + L-Homocysteine in the cytosol. O acetylhomoserine  thiol  lyase (EC 2.5.1.49), encoded by k141_109_211 or k141_12_13.
- S-Adenosyl-L-methionine + L-Homocysteine => S-Adenosyl-L-homocysteine + H+ + L-Methionine in the cytosol. Homocysteine S-methyltransferase (EC 2.1.1.10), encoded by k141_31_6 or k141_94_6.
- 5-Methyltetrahydrofolate + L-Homocysteine => H+ + L-Methionine + 5,6,7,8-Tetrahydrofolate in the cytosol. Methionine synthase (EC 2.1.1.13), encoded by k141_31_6.
- Hydrogen sulfide + O-Succinyl-L-homoserine <=> L-Homocysteine + Succinate + H+ in the cytosol. O succinylhomoserine lyase  H2S (EC 2.5.1.-, 2.5.1.48), encoded by k141_109_211 or k141_12_13.
- Hydrogen sulfide + O-Succinyl-L-homoserine <=> H+ + L-Homocysteine + Succinate in the cytosol. O-succinylhomoserine lyase (H2S) (EC 2.5.1.-, 2.5.1.48), encoded by k141_109_211 or k141_12_13.
- L-Cystathionine + H2O => L-Homocysteine + Ammonium + Pyruvate in the cytosol. Cystathionine b-lyase (EC 4.4.1.8), encoded by k141_109_211 or k141_144_3 or k141_202_40.
- L-Cysteine + O-Succinyl-L-homoserine => L-Cystathionine + H+ + Succinate in the cytosol. O-succinylhomoserine lyase (L-cysteine) (EC 2.5.1.48), encoded by k141_109_211 or k141_12_13.
- Acetyl-CoA + L-Homoserine => O Acetyl L homoserine + CoA in the cytosol. Homoserine O trans acetylase (EC 2.3.1.31), encoded by k141_109_211 or k141_51_13.
- L-Homoserine + Succinyl-CoA => CoA + O-Succinyl-L-homoserine in the cytosol. Homoserine O-succinyltransferase (EC 2.3.1.46), encoded by k141_51_13.
- H2O + O-Succinyl-L-homoserine => 2-Oxobutanoate + H+ + Ammonium + Succinate in the cytosol. O succinylhomoserine lyase  elimination   reversible (EC 2.5.1.48, 4.2.99.9), encoded by k141_12_13.

Genes: k141_94_12, k141_147_35, k141_109_211, k141_118_34, k141_12_13, k141_142_28, k141_51_15, k141_144_3, k141_202_40, k141_83_27, k141_152_89, k141_31_6, k141_94_6, k141_51_13, k141_59_10, k141_76_13, k141_109_118, k141_152_118, k141_31_46, k141_118_67, k141_53_77